One subsystem of AGORA2 Clostridium difficile NAP08, a genome-scale metabolic model of Clostridium difficile NAP08, version 2.01: 9 reactions and 12 genes.

- D-Fructose 1-phosphate <-> Dihydroxyacetone phosphate + D-Glyceraldehyde in the cytosol. D-Fructose 1-Phosphate D-Glyceraldehyde-3-Phosphate-Lyase (EC 4.1.2.13), encoded by 525259.3.peg.1657 or 525259.3.peg.2035.
- D-Mannitol 1-phosphate + Nicotinamide adenine dinucleotide <-> D-Fructose 6-phosphate + proton + Nicotinamide adenine dinucleotide - reduced in the cytosol. mannitol-1-phosphate 5-dehydrogenase (EC 1.1.1.17), encoded by 525259.3.peg.1008.
- D-Mannose 6-phosphate <-> D-Fructose 6-phosphate in the cytosol. Mannose-6-Phosphate Isomerase (EC 5.3.1.8), encoded by 525259.3.peg.835.
- Nicotinamide adenine dinucleotide + D-Sorbitol 6-phosphate <-> D-Fructose 6-phosphate + proton + Nicotinamide adenine dinucleotide - reduced in the cytosol. sorbitol-6-phosphate dehydrogenase (EC 1.1.1.140), encoded by 525259.3.peg.1802 or 525259.3.peg.920.
- GDP + proton + D-Mannose 1-phosphate -> GDP-alpha-D-mannose(2-) + hydrogenphosphate in the cytosol. Mannose-1-Phosphate Guanylyltransferase (GDP) (EC 2.7.7.22), encoded by 525259.3.peg.1401.
- D-Mannose 1-phosphate <-> D-Mannose 6-phosphate in the cytosol. Phosphomannomutase (EC 5.4.2.8), encoded by 525259.3.peg.1021 or 525259.3.peg.1400 or 525259.3.peg.2982.
- Nicotinamide adenine dinucleotide + D-glucitol -> D-Fructose + proton + Nicotinamide adenine dinucleotide - reduced in the cytosol. D-Sorbitol Dehydrogenase (D-Fructose Producing) (EC 1.1.1.14, 1.1.1.15), no gene assigned.
- ATP + D-Fructose -> ADP + D-Fructose 6-phosphate + proton in the cytosol. Hexokinase (D-Fructose:ATP) (EC 2.7.1.1, 2.7.1.4), encoded by 525259.3.peg.541.
- D-glucose <-> D-Fructose in the cytosol. xylose isomerase (EC 5.3.1.5), encoded by 525259.3.peg.1179.

Subsystem: Fructose and mannose metabolism